Cardiolipin Biosynthesis CL(14:0/22:6(4Z,7Z,10Z,13Z,16Z,19Z)/22:5(7Z,10Z,13Z,16Z,19Z)/14:0) (SMP0299527)

Organism: Mus musculus
Category: Metabolite Pathway / Metabolic

Summary:
Cardiolipin (CL) is an important component of the inner mitochondrial membrane where it constitutes about 20% of the total lipid composition. It is essential for the optimal function of numerous enzymes that are involved in mitochondrial energy metabolism (Wikipedia). Cardiolipin biosynthesis occurs mainly in the mitochondria, but there also exists an alternative synthesis route for CDP-diacylglycerol that takes place in the endoplasmic reticulum. This second route may supplement this pathway. All membrane-localized enzymes are coloured dark green in the image. First, dihydroxyacetone phosphate (or glycerone phosphate) from glycolysis is used by the cytosolic enzyme glycerol-3-phosphate dehydrogenase [NAD(+)] to synthesize sn-glycerol 3-phosphate. Second, the mitochondrial outer membrane enzyme glycerol-3-phosphate acyltransferase esterifies an acyl-group to the sn-1 position of sn-glycerol 3-phosphate to form 1-acyl-sn-glycerol 3-phosphate (lysophosphatidic acid or LPA). Third, the enzyme 1-acyl-sn-glycerol-3-phosphate acyltransferase converts LPA into phosphatidic acid (PA or 1,2-diacyl-sn-glycerol 3-phosphate) by esterifying an acyl-group to the sn-2 position of the glycerol backbone. PA is then transferred to the inner mitochondrial membrane to continue cardiolipin synthesis. Fourth, magnesium-dependent phosphatidate cytidylyltransferase catalyzes the conversion of PA into CDP-diacylglycerol. Fifth, CDP-diacylglycerol--glycerol-3-phosphate 3-phosphatidyltransferase synthesizes phosphatidylglycerophosphate (PGP). Sixth, phosphatidylglycerophosphatase and protein-tyrosine phosphatase dephosphorylates PGP to form phosphatidylglycerol (PG). Last, cardiolipin synthase catalyzes the synthesis of cardiolipin by transferring a phosphatidyl group from a second CDP-diacylglycerol to PG. It requires a divalent metal cation cofactor.

References:
PMID 3027100, PMID 3755721, PMID 3015943, PMID 1721057, PMID 16682971, PMID 16141072